MetaCyc:gamma-glutamyl cycle in an organism or community that the file does not name
Subsystem of Model Exported from COBRA Toolbox (emilpaulitz/PCM), a genome-scale metabolic model of an organism or community that the file does not name. It holds 3 reactions and 2 genes.

1. 5-oxo-L-proline amidohydrolase (ATP-hydrolysing)
   2 H2O, water + Adenosine 5-triphosphate + 5-Oxoproline => Adenosine 5-diphosphate + Orthophosphate + Glutamate + 2 H+, proton  (chloroplast)
   Note: Evidence and GPR from Uniprot or BRENDA

2. L-cysteinylglycine dipeptidase
   H2O, water + Cys-Gly => Glycine + Cysteine  (chloroplast)
   Genes: ATBay_0_4G37910
   Note: Imported from aragem model, gpr from Uniprot

3. L-cysteinylglycine dipeptidase
   H2O, water + Cys-Gly => Glycine + Cysteine  (chloroplast)
   Genes: ATBay_0_4G37920
   Note: Imported from aragem model, gpr from Uniprot

Genes: ATBay_0_4G37910, ATBay_0_4G37920